One subsystem of . (ModelSEED/MicrobiomeNotebooks), a genome-scale metabolic model of Bacteroides thetaiotaomicron: 16 reactions and 15 genes.
The model file names no subsystems; reactions are grouped by the subsystem or pathway that their identifiers have in BiGG, VMH, KEGG or MetaCyc, so a group may be only a fragment of its pathway.

1. NAD+ phosphohydrolase, EC 3.6.1.22, 3.6.1.9
   H2O + NAD => AMP + 2 H+ + Nicotinamide ribonucleotide  (cytosol)
   Genes: DOAHDM_21900

2. Nicotinamide ribonucleotide phosphohydrolase, EC 3.1.3.5
   H2O + Nicotinamide ribonucleotide => Phosphate + N-Ribosylnicotinamide  (cytosol)
   Genes: DOAHDM_01560 or DOAHDM_01565 or DOAHDM_20275 or DOAHDM_09720

3. N-Ribosylnicotinamide:orthophosphate ribosyltransferase, EC 2.4.2.1
   Phosphate + N-Ribosylnicotinamide <=> H+ + Nicotinamide + Ribose 1-phosphate  (cytosol)
   Genes: DOAHDM_12550

4. Nicotinate D-ribonucleoside:orthophosphate ribosyltransferase, EC 2.4.2.1
   Phosphate + Nicotinate D-ribonucleoside <=> H+ + Niacin + Ribose 1-phosphate  (cytosol)
   Genes: DOAHDM_12550

5. nicotinic acid mononucleotide pyrophosphorylase, EC 2.4.2.11, 6.3.4.21
   H2O + ATP + PRPP + Niacin => ADP + Phosphate + PPi + H+ + Nicotinate ribonucleotide  (cytosol)
   Genes: DOAHDM_23825

6. Nicotinate D-ribonucleotide phosphohydrolase, EC 3.1.3.5
   H2O + Nicotinate ribonucleotide => Phosphate + Nicotinate D-ribonucleoside  (cytosol)
   Genes: DOAHDM_01560 or DOAHDM_01565 or DOAHDM_20275 or DOAHDM_09720 or DOAHDM_16550

7. Nicotinamide-D-ribonucleotide amidohydrolase, EC 3.5.1.42
   H2O + Nicotinamide ribonucleotide <=> NH3 + Nicotinate ribonucleotide  (cytosol)
   Genes: DOAHDM_18595

8. ATP:nicotinamide-nucleotide adenylyltransferase, EC 2.7.7.1, 2.7.7.18
   ATP + Nicotinate ribonucleotide <=> PPi + Deamido-NAD  (cytosol)
   Genes: DOAHDM_24340

9. Deamido-NAD+:L-glutamine amido-ligase (AMP-forming), EC 6.3.5.1
   H2O + ATP + L-Glutamine + Deamido-NAD => NAD + PPi + AMP + L-Glutamate + 2 H+  (cytosol)
   Genes: DOAHDM_14880

10. deamido-NAD+:ammonia ligase (AMP-forming), EC 6.3.1.5, 6.3.5.1
   ATP + NH3 + Deamido-NAD => NAD + PPi + AMP + 2 H+  (cytosol)
   Genes: DOAHDM_14880

11. Nicotinate D-ribonucleotide:diphosphate phosphoribosyltransferase, EC 2.4.2.11
   PPi + Nicotinate ribonucleotide <=> PRPP + Niacin  (cytosol)
   Genes: DOAHDM_23825

12. Nicotinate-nucleotide:pyrophosphate phosphoribosyltransferase (carboxylating), EC 2.4.2.19
   H+ + PRPP + Quinolinate => CO2 + PPi + Nicotinate ribonucleotide  (cytosol)
   Genes: DOAHDM_21980

13. ATP:nicotinamide-nucleotide adenylyltransferase, EC 2.7.7.1, 2.7.7.18
   ATP + Nicotinamide ribonucleotide => NAD + PPi  (cytosol)
   Genes: DOAHDM_24340

14. ATP:NAD+ 2'-phosphotransferase, EC 2.7.1.23
   ATP + NAD <=> NADP + ADP + H+  (cytosol)
   Genes: DOAHDM_09275

15. L-aspartate:oxygen oxidoreductase, EC 1.4.3.16
   O2 + L-Aspartate => H2O2 + H+ + Iminoaspartate  (cytosol)
   Genes: DOAHDM_05465

16. glycerone phosphate:iminosuccinate alkyltransferase (cyclizing), EC 2.5.1.72
   Glycerone-phosphate + Iminoaspartate => 2 H2O + Phosphate + Quinolinate  (cytosol)
   Genes: DOAHDM_05355

Subsystem: Nicotinate and nicotinamide metabolism